Geraniol degradation in Pectobacterium carotovorum subsp. carotovorum (strain PC1)
Subsystem of Path2Models BMID000000141221, a genome-scale metabolic model of Pectobacterium carotovorum subsp. carotovorum (strain PC1). It holds 4 reactions and 4 genes.
The model assigns no subsystems; reactions are grouped by the KEGG pathway of their KEGG reaction, so a group may be only a fragment of its pathway. Arrows are two-way because the pipeline did not curate directions.

reaction | equation | compartment | EC | gene rule | PMID
3-methylcrotonyl-CoA:acetyl-CoA C-acyltransferase | CoA + 5-methyl-3-oxo-4-hexenoyl-CoA <-> acetyl-CoA(4-) + 3-methylbut-2-enoyl-CoA | intracellular | 2.3.1.16 | PC1_2822 or PC1_4045 | -
7-methyl-3-oxo-6-octenoyl-CoA:acetyl-CoA C-acyltransferase | CoA + 7-methyl-3-oxooct-6-enoyl-CoA OK <-> acetyl-CoA(4-) + 5-methylhex-4-enoyl-CoA | intracellular | 2.3.1.-, 2.3.1.16 | PC1_2822 or PC1_4045 | -
3-hydroxy-5-methylhex-4-enoyl-CoA:NAD+ oxidoreductase | H(+) + NADH(2-) + 5-methyl-3-oxo-4-hexenoyl-CoA <-> 3-hydroxy-5-methylhex-4-enoyl-CoA + NAD(+) | intracellular | 1.1.1.35 | PC1_2821 or PC1_4044 | -
3-hydroxy-5-methylhex-4-enoyl-CoA hydro-lyase | H2O + (2E)-5-methylhexa-2,4-dienoyl-CoA <-> 3-hydroxy-5-methylhex-4-enoyl-CoA | intracellular | 4.2.1.-, 4.2.1.17 | PC1_2821 or PC1_4044 | -